Anthocyanin biosynthesis in Ligilactobacillus ruminis
Subsystem of Lactobacillus ruminis strain ATCC 27780 (Tjmoutinho/Lactobacillus), a genome-scale metabolic model of Ligilactobacillus ruminis. It holds 6 reactions and 1 gene.
The model file names no subsystems; reactions are grouped by the subsystem or pathway that their identifiers have in BiGG, VMH, KEGG or MetaCyc, so a group may be only a fragment of its pathway.

reaction | equation | compartment | EC | gene rule | PMID
rxn07670_c: hydroxycinnamoyl-CoA:anthocyanidin 3,5-diglucoside 5-O-glucoside-6'''-O-hydroxycinnamoyltransferase | 4-Coumaroyl-CoA + Pelargonin ⇌ CoA + Pelargonidin 3-O-beta-D-glucoside 5-O-(6-coumaroyl-beta-D-glucoside) | cytosol | 2.3.1.153 | 1623_._10_._peg_._2048 | -
rxn07721_c: hydroxycinnamoyl-CoA:anthocyanidin 3,5-diglucoside 5-O-glucoside-6'''-O-hydroxycinnamoyltransferase | Caffeoyl-CoA + Cyanin ⇌ CoA + Cyanidin 3-glucoside 5-caffeoylglucoside | cytosol | 2.3.1.153 | 1623_._10_._peg_._2048 | -
rxn07734_c: hydroxycinnamoyl-CoA:anthocyanidin 3,5-diglucoside 5-O-glucoside-6'''-O-hydroxycinnamoyltransferase | Caffeoyl-CoA + Delphin ⇌ CoA + Delphinidin 3-glucoside 5-caffoyl-glucoside | cytosol | 2.3.1.153 | 1623_._10_._peg_._2048 | -
rxn07673_c: hydroxycinnamoyl-CoA:anthocyanidin 3,5-diglucoside 5-O-glucoside-6'''-O-hydroxycinnamoyltransferase | 4-Coumaroyl-CoA + Delphin ⇌ CoA + Delphinidin 3-O-beta-D-glucoside 5-O-(6-coumaroyl-beta-D-glucoside) | cytosol | 2.3.1.153 | 1623_._10_._peg_._2048 | -
rxn07720_c: hydroxycinnamoyl-CoA:anthocyanidin 3,5-diglucoside 5-O-glucoside-6'''-O-hydroxycinnamoyltransferase | Caffeoyl-CoA + Pelargonin ⇌ CoA + Pelargonidin 3-glucoside 5-caffeoylglucoside | cytosol | 2.3.1.153 | 1623_._10_._peg_._2048 | -
rxn07672_c: hydroxycinnamoyl-CoA:anthocyanidin 3,5-diglucoside 5-O-glucoside-6'''-O-hydroxycinnamoyltransferase | 4-Coumaroyl-CoA + Cyanin ⇌ CoA + Cyanidin 3-O-beta-D-glucoside 5-O-(6-coumaroyl-beta-D-glucoside) | cytosol | 2.3.1.153 | 1623_._10_._peg_._2048 | -